One subsystem of 1196159.3 (emmamglass/PATHGENN), a genome-scale metabolic model of Listeria monocytogenes serotype 4b str. 81-0558: 17 reactions and 22 genes.
The model file names no subsystems; reactions are grouped by the subsystem or pathway that their identifiers have in BiGG, VMH, KEGG or MetaCyc, so a group may be only a fragment of its pathway.
Identifiers like lmo:lmo1586 are KEGG genes, often of other species, which seem to stand in for this genome's matching genes.

1. Rxnbwi-19.X, EC 2.7.1.23
   ATP + NAD ⇌ NADP + ADP + H+  (cytosol)
   Genes: lmo:lmo1586 or lmf:LMOf2365_0988

2. 2,5-Dihydroxypyridine:Oxygen 5,6-Oxidoreductase, EC 1.13.11.9
   2,5-Dihydroxypyridine + O2 → N-Formyl maleamic acid + H+  (cytosol)
   Genes: has:Halsa_0295

3. L-Aspartate Oxidase, EC 1.4.3.16
   O2 + L-Aspartate → H2O2 + Iminoaspartate  (cytosol)
   Genes: lmf:LMOf2365_2048

4. Quinolinate Synthase, EC 2.5.1.72
   Iminoaspartate + Glycerone-phosphate → 2 H2O + Phosphate + H+ + Quinolinate  (cytosol)
   Genes: saga:M5M_19155 or lmf:LMOf2365_2050

5. NAD diphosphatase, EC 3.6.1.22, 3.6.1.9
   H2O + NAD → AMP + 2 H+ + Nicotinamide ribonucleotide  (cytosol)
   Genes: acra:BSY15_422

6. Nicotinamide-D-ribonucleotide amidohydrolase, EC 3.5.1.42
   Nicotinamide ribonucleotide + H2O ⇌ NH3 + Nicotinate ribonucleotide  (cytosol)
   Genes: lmf:LMOf2365_1416

7. Nicotinate Phosphoribosyltransferase, EC 2.4.2.11
   PPi + Nicotinate ribonucleotide ⇌ PRPP + Niacin  (cytosol)
   Genes: lmf:LMOf2365_1106 or aaxa:NCTC10138_01451

8. Nicotinamidase, EC 3.5.1.19, 3.5.1.4
   Nicotinamide + H2O ⇌ NH3 + Niacin  (cytosol)
   Genes: lmf:LMOf2365_2544

9. Nicotinate D-ribonucleoside:orthophosphate ribosyltransferase, EC 2.4.2.1
   Nicotinate D-ribonucleoside + Phosphate ⇌ H+ + Niacin + Ribose 1-phosphate  (cytosol)
   Genes: lmf:LMOf2365_1983 or lmo:lmo1856

10. N-Ribosylnicotinamide:orthophosphate ribosyltransferase, EC 2.4.2.1
   Phosphate + N-Ribosylnicotinamide ⇌ H+ + Nicotinamide + Ribose 1-phosphate  (cytosol)
   Genes: lmf:LMOf2365_1983 or lmo:lmo1856

11. Nicotinate D-ribonucleotide phosphohydrolase, EC 3.1.3.5
   H2O + Nicotinate ribonucleotide → Nicotinate D-ribonucleoside + Phosphate  (cytosol)
   Genes: bck:BCO26_2186 or pdh:B9T62_01610 or lmf:LMOf2365_0148

12. Atp:Nicotinamide-Nucleotide Adenylyltransferase, Nucleus, EC 2.7.7.1, 2.7.7.18
   ATP + Nicotinate ribonucleotide → Deamido-NAD + PPi  (cytosol)
   Genes: smf:Smon_0517 or mul:MUL_3692 or lmf:LMOf2365_1507 or lbw:C3V36_10360

13. Nad(+) Synthetase, EC 6.3.1.5, 6.3.5.1
   ATP + NH3 + Deamido-NAD → NAD + PPi + AMP + 2 H+  (cytosol)
   Genes: lmn:LM5578_1176 or ble:BleG1_2142

14. Deamino-NAD+ nucleotidohydrolase, EC 3.6.1.22, 3.6.1.9
   H2O + Deamido-NAD ⇌ AMP + 2 H+ + Nicotinate ribonucleotide  (cytosol)
   Genes: acra:BSY15_422

15. Nicotinamide ribonucleotide phosphohydrolase, EC 3.1.3.5
   H2O + Nicotinamide ribonucleotide ⇌ N-Ribosylnicotinamide + Phosphate  (cytosol)
   Genes: bck:BCO26_2186 or pdh:B9T62_01610 or lmf:LMOf2365_0148

16. ATP:N-ribosylnicotinamide 5'-phosphotransferase, EC 2.7.1.22
   ATP + N-Ribosylnicotinamide ⇌ ADP + H+ + Nicotinamide ribonucleotide  (cytosol)
   Genes: smf:Smon_0517

17. Atp:Nicotinamide-Nucleotide Adenylyltransferase, Nucleus, EC 2.7.7.1, 2.7.7.18
   ATP + Nicotinamide ribonucleotide ⇌ NAD + PPi  (cytosol)
   Genes: smf:Smon_0517 or mul:MUL_3692 or lmf:LMOf2365_1507 or lbw:C3V36_10360

Genes: lmf:LMOf2365_1416, lmf:LMOf2365_1106, aaxa:NCTC10138_01451, lmo:lmo1586, lmf:LMOf2365_0988, lmf:LMOf2365_2544, bck:BCO26_2186, pdh:B9T62_01610, lmf:LMOf2365_0148, smf:Smon_0517, mul:MUL_3692, lmf:LMOf2365_1507, lbw:C3V36_10360, saga:M5M_19155, lmf:LMOf2365_2050, has:Halsa_0295, lmf:LMOf2365_2048, lmn:LM5578_1176, ble:BleG1_2142, lmf:LMOf2365_1983, lmo:lmo1856, acra:BSY15_422

Subsystem: Nicotinate and nicotinamide metabolism